Biosynthesis of nucleotide sugars - Bacillus velezensis CAU B946
KEGG pathway baq01250
Organism: Bacillus velezensis CAU B946 (Prokaryotes > Bacteria > Bacilli > Bacillus)
The steps and any description are KEGG's general ones. This genome's genes are matched to them by orthology.
Class: Pathway map

UDP-MurNAc biosynthesis, Fru-6P => UDP-MurNAc (module M00995, complete in this genome):
(1) D-Fructose 6-phosphate => D-Glucosamine 6-phosphate. L-Glutamine + D-Fructose 6-phosphate <=> L-Glutamate + D-Glucosamine 6-phosphate (R00768, EC 2.6.1.16). Catalysed by glutamine---fructose-6-phosphate transaminase (isomerizing): glmS (BACAU_0182).
(2) D-Glucosamine 6-phosphate => alpha-D-Glucosamine 1-phosphate. alpha-D-Glucosamine 1-phosphate <=> D-Glucosamine 6-phosphate (R02060, EC 5.4.2.10). Catalysed by phosphoglucosamine mutase: glmM (BACAU_0181).
(3) alpha-D-Glucosamine 1-phosphate => N-Acetyl-alpha-D-glucosamine 1-phosphate. Acetyl-CoA + alpha-D-Glucosamine 1-phosphate <=> CoA + N-Acetyl-alpha-D-glucosamine 1-phosphate (R05332, EC 2.3.1.157). Catalysed by bifunctional UDP-N-acetylglucosamine pyrophosphorylase / glucosamine-1-phosphate N-acetyltransferase: glmU (BACAU_0051).
(4) N-Acetyl-alpha-D-glucosamine 1-phosphate => UDP-N-acetyl-alpha-D-glucosamine. UTP + N-Acetyl-alpha-D-glucosamine 1-phosphate <=> Diphosphate + UDP-N-acetyl-alpha-D-glucosamine (R00416, EC 2.7.7.23). Catalysed by bifunctional UDP-N-acetylglucosamine pyrophosphorylase / glucosamine-1-phosphate N-acetyltransferase: glmU.
(5) UDP-N-acetyl-alpha-D-glucosamine => UDP-N-acetyl-3-(1-carboxyvinyl)-D-glucosamine. Phosphoenolpyruvate + UDP-N-acetyl-alpha-D-glucosamine <=> UDP-N-acetyl-3-(1-carboxyvinyl)-D-glucosamine + Orthophosphate (R00660, EC 2.5.1.7). Catalysed by UDP-N-acetylglucosamine 1-carboxyvinyltransferase: murA (BACAU_3426), murAB (BACAU_3460).
(6) UDP-N-acetyl-3-(1-carboxyvinyl)-D-glucosamine => UDP-N-acetylmuramate. UDP-N-acetylmuramate + NAD+ <=> UDP-N-acetyl-3-(1-carboxyvinyl)-D-glucosamine + NADH + H+ (R03191, EC 1.3.1.98). Catalysed by UDP-N-acetylmuramate dehydrogenase: murB (BACAU_1480). Alternatively: UDP-N-acetylmuramate + NADP+ <=> UDP-N-acetyl-3-(1-carboxyvinyl)-D-glucosamine + NADPH + H+ (R03192, EC 1.3.1.98). Catalysed by UDP-N-acetylmuramate dehydrogenase: murB.

dTDP-L-Rha biosynthesis, Glc-1P => dTDP-L-Rha (module M00793, complete in this genome):
(1) D-Glucose 1-phosphate => dTDP-glucose. dTTP + D-Glucose 1-phosphate <=> Diphosphate + dTDP-glucose (R02328, EC 2.7.7.24). Catalysed by glucose-1-phosphate thymidylyltransferase: spsI (BACAU_3533).
(2) dTDP-glucose => dTDP-4-oxo-6-deoxy-D-glucose. dTDP-glucose <=> dTDP-4-oxo-6-deoxy-D-glucose + H2O (R06513, EC 4.2.1.46). Catalysed by dTDP-glucose 4,6-dehydratase: spsJ (BACAU_3532).
(3) dTDP-4-oxo-6-deoxy-D-glucose <=> dTDP-4-dehydro-beta-L-rhamnose (R06514, EC 5.1.3.13). Catalysed by dTDP-4-dehydrorhamnose 3,5-epimerase: spsL (BACAU_3530).
(4) dTDP-4-dehydro-beta-L-rhamnose => dTDP-L-rhamnose. dTDP-L-rhamnose + NADP+ <=> dTDP-4-dehydro-beta-L-rhamnose + NADPH + H+ (R02777, EC 1.1.1.133). Catalysed by dTDP-4-dehydrorhamnose reductase: spsK (BACAU_3531).

UDP-Glc biosynthesis, Glc => UDP-Glc (module M00549, complete in this genome):
(1) alpha-D-Glucose => alpha-D-Glucose 6-phosphate. ATP + alpha-D-Glucose <=> ADP + alpha-D-Glucose 6-phosphate (R01786, EC 2.7.1.2). Catalysed by glucokinase: glcK (BACAU_2330).
(2) alpha-D-Glucose 6-phosphate => D-Glucose 1-phosphate. D-Glucose 1-phosphate <=> alpha-D-Glucose 6-phosphate (R00959, EC 5.4.2.2). Catalysed by phosphoglucomutase: manB (BACAU_0917).
(3) D-Glucose 1-phosphate => UDP-glucose. UTP + D-Glucose 1-phosphate <=> Diphosphate + UDP-glucose (R00289, EC 2.7.7.9). Catalysed by UTP--glucose-1-phosphate uridylyltransferase: gtaB1 (BACAU_1788), gtaB3 (BACAU_3312).

UDP-Gal biosynthesis, Gal => UDP-Gal (module M00554, complete in this genome):
(1) alpha-D-Galactose => alpha-D-Galactose 1-phosphate. ATP + alpha-D-Galactose <=> ADP + alpha-D-Galactose 1-phosphate (R01092, EC 2.7.1.6). Catalysed by galactokinase: galK1 (BACAU_1167).
(2) alpha-D-Galactose 1-phosphate => UDP-alpha-D-galactose. UDP-glucose + alpha-D-Galactose 1-phosphate <=> D-Glucose 1-phosphate + UDP-alpha-D-galactose (R00955, EC 2.7.7.12). Catalysed by UDPglucose--hexose-1-phosphate uridylyltransferase: galT1 (BACAU_1165), galT (BACAU_3567).

CDP-Abe biosynthesis, Glc-1P => CDP-Abe (module M01030, partly present):
(1) D-Glucose 1-phosphate => CDP-glucose. CTP + D-Glucose 1-phosphate <=> Diphosphate + CDP-glucose (R00956, EC 2.7.7.33). Catalysed by glucose-1-phosphate cytidylyltransferase: yfnH (BACAU_0720).
(2) CDP-glucose => CDP-4-dehydro-6-deoxy-D-glucose. CDP-glucose <=> CDP-4-dehydro-6-deoxy-D-glucose + H2O (R02426, EC 4.2.1.45). Catalysed by CDP-glucose 4,6-dehydratase: yfnG (BACAU_0721).
(3) CDP-4-dehydro-6-deoxy-D-glucose => CDP-4-dehydro-3,6-dideoxy-D-glucose. Reaction R03391 or R03392. No gene is listed for this step.
(4) CDP-4-dehydro-3,6-dideoxy-D-glucose => CDP-abequose. Reaction R08711. No gene is listed for this step.

Further reactions:
  UDP-N-acetyl-alpha-D-glucosamine => UDP-N-acetyl-2-amino-2-deoxy-D-glucuronate. UDP-N-acetyl-alpha-D-glucosamine + 2 NAD+ + H2O <=> UDP-N-acetyl-2-amino-2-deoxy-D-glucuronate + 2 NADH + 2 H+ (R00421, EC 1.1.1.136). Catalysed by UDP-N-acetyl-D-glucosamine dehydrogenase: vipA1 (BACAU_3150).
  D-Fructose 6-phosphate <=> D-Mannose 6-phosphate. D-Mannose 6-phosphate <=> D-Fructose 6-phosphate (R00772, EC 5.3.1.8). Catalysed by mannose-6-phosphate isomerase: manA (BACAU_2431), pmi1 (BACAU_3321), pmi3 (BACAU_3614).
  GDP-4-dehydro-6-deoxy-D-mannose => GDP-4-amino-4,6-dideoxy-alpha-D-mannose. GDP-4-amino-4,6-dideoxy-alpha-D-mannose + 2-Oxoglutarate <=> GDP-4-dehydro-6-deoxy-D-mannose + L-Glutamate (R10460, EC 2.6.1.102). Catalysed by perosamine synthetase: rfbE (BACAU_3147).
  dTDP-4-amino-4,6-dideoxy-D-galactose => dTDP-4-acetamido-4,6-dideoxy-alpha-D-galactose. Acetyl-CoA + dTDP-4-amino-4,6-dideoxy-D-galactose <=> CoA + dTDP-4-acetamido-4,6-dideoxy-alpha-D-galactose (R10142, EC 2.3.1.210). Catalysed by dTDP-4-amino-4,6-dideoxy-D-galactose acyltransferase: spsD (BACAU_3537).
  UDP-glucose => UDP-glucuronate. UDP-glucose + H2O + 2 NAD+ <=> UDP-glucuronate + 2 NADH + 2 H+ (R00286, EC 1.1.1.22). Catalysed by UDPglucose 6-dehydrogenase: tuaD (BACAU_3303), ywqF (BACAU_3376).
  UDP-N-acetyl-alpha-D-glucosamine <=> UDP-N-acetyl-D-mannosamine (R00420, EC 5.1.3.14). Catalysed by UDP-N-acetylglucosamine 2-epimerase (non-hydrolysing): mnaA (BACAU_3311).
  UDP-glucose <=> UDP-alpha-D-galactose (R00291, EC 5.1.3.2). Catalysed by UDP-glucose 4-epimerase: galE1 (BACAU_1166), galE (BACAU_3630).
  alpha-D-Glucose 6-phosphate <=> D-Fructose 6-phosphate (R13199, EC 5.3.1.9). Catalysed by glucose-6-phosphate isomerase: pgi (BACAU_2870).
  D-Fructose => D-Fructose 6-phosphate. ATP + D-Fructose <=> ADP + D-Fructose 6-phosphate (R00760, EC 2.7.1.4). Catalysed by fructokinase: scrK (BACAU_0627), gmuE (BACAU_3613).

Modules complete in this genome:
  UDP-Glc biosynthesis, Glc => UDP-Glc (M00549)
  UDP-Gal biosynthesis, Gal => UDP-Gal (M00554)
  dTDP-L-Rha biosynthesis, Glc-1P => dTDP-L-Rha (M00793)
  UDP-GlcNAc biosynthesis, prokaryotes, Fru-6P => UDP-GlcNAc (M00909)
  UDP-MurNAc biosynthesis, Fru-6P => UDP-MurNAc (M00995)
